# Metabolic pathways - Mycobacterium tuberculosis CCDC5079 (part 1 of 8)
KEGG pathway mte01100
Organism: Mycobacterium tuberculosis CCDC5079 (Prokaryotes > Bacteria > Actinomycetota > Mycobacterium)
Projected from a reference pathway through KEGG orthologs, so not all of it need apply to this organism.
Class: Pathway map

## Fatty acid biosynthesis, elongation (module M00083, complete in this genome)
1) Acetyl-[acyl-carrier protein] + Malonyl-[acyl-carrier protein] <=> Acetoacetyl-[acp]. Acetyl-[acyl-carrier protein] + Malonyl-[acyl-carrier protein] <=> Acetoacetyl-[acp] + CO2 + Acyl-carrier protein (R04355, EC 2.3.1.-). Catalysed by fatty acid synthase, bacteria type: CCDC5079_2326.
2) Acetoacetyl-[acp] <=> (3R)-3-Hydroxybutanoyl-[acyl-carrier protein]. (3R)-3-Hydroxybutanoyl-[acyl-carrier protein] + NADP+ <=> Acetoacetyl-[acp] + NADPH + H+ (R04533, EC 1.1.1.100, 2.3.1.-). Catalysed by 3-oxoacyl-[acyl-carrier protein] reductase: CCDC5079_0226, CCDC5079_1250, CCDC5079_3300; fatty acid synthase, bacteria type: CCDC5079_2326.
3) (3R)-3-Hydroxybutanoyl-[acyl-carrier protein] <=> But-2-enoyl-[acyl-carrier protein]. (3R)-3-Hydroxybutanoyl-[acyl-carrier protein] <=> But-2-enoyl-[acyl-carrier protein] + H2O (R04428, EC 2.3.1.-). Catalysed by fatty acid synthase, bacteria type: CCDC5079_2326.
4) But-2-enoyl-[acyl-carrier protein] <=> Butyryl-[acp]. Butyryl-[acp] + NAD+ <=> But-2-enoyl-[acyl-carrier protein] + NADH + H+ (R04429, EC 2.3.1.-). Catalysed by fatty acid synthase, bacteria type: CCDC5079_2326.
5) Butyryl-[acp] + Malonyl-[acyl-carrier protein] <=> 3-Oxohexanoyl-[acp]. Butyryl-[acp] + Malonyl-[acyl-carrier protein] <=> 3-Oxohexanoyl-[acp] + CO2 + Acyl-carrier protein (R04952, EC 2.3.1.-). Catalysed by fatty acid synthase, bacteria type: CCDC5079_2326.
6) 3-Oxohexanoyl-[acp] <=> (3R)-3-Hydroxyhexanoyl-[acyl-carrier protein]. (3R)-3-Hydroxyhexanoyl-[acyl-carrier protein] + NADP+ <=> 3-Oxohexanoyl-[acp] + NADPH + H+ (R04953, EC 1.1.1.100, 2.3.1.-). Catalysed by 3-oxoacyl-[acyl-carrier protein] reductase: CCDC5079_0226, CCDC5079_1250, CCDC5079_3300; fatty acid synthase, bacteria type: CCDC5079_2326.
7) (3R)-3-Hydroxyhexanoyl-[acyl-carrier protein] <=> trans-Hex-2-enoyl-[acp]. (3R)-3-Hydroxyhexanoyl-[acyl-carrier protein] <=> trans-Hex-2-enoyl-[acp] + H2O (R04954, EC 2.3.1.-). Catalysed by fatty acid synthase, bacteria type: CCDC5079_2326.
8) trans-Hex-2-enoyl-[acp] <=> Hexanoyl-[acp]. Hexanoyl-[acp] + NAD+ <=> trans-Hex-2-enoyl-[acp] + NADH + H+ (R04955, EC 2.3.1.-). Catalysed by fatty acid synthase, bacteria type: CCDC5079_2326.
9) Hexanoyl-[acp] + Malonyl-[acyl-carrier protein] <=> 3-Oxooctanoyl-[acp]. Hexanoyl-[acp] + Malonyl-[acyl-carrier protein] <=> 3-Oxooctanoyl-[acp] + CO2 + Acyl-carrier protein (R04957, EC 2.3.1.-). Catalysed by fatty acid synthase, bacteria type: CCDC5079_2326.
10) 3-Oxooctanoyl-[acp] <=> (3R)-3-Hydroxyoctanoyl-[acyl-carrier protein]. (3R)-3-Hydroxyoctanoyl-[acyl-carrier protein] + NADP+ <=> 3-Oxooctanoyl-[acp] + NADPH + H+ (R04536, EC 1.1.1.100, 2.3.1.-). Catalysed by 3-oxoacyl-[acyl-carrier protein] reductase: CCDC5079_0226, CCDC5079_1250, CCDC5079_3300; fatty acid synthase, bacteria type: CCDC5079_2326.
11) (3R)-3-Hydroxyoctanoyl-[acyl-carrier protein] <=> trans-Oct-2-enoyl-[acp]. (3R)-3-Hydroxyoctanoyl-[acyl-carrier protein] <=> trans-Oct-2-enoyl-[acp] + H2O (R04537, EC 2.3.1.-). Catalysed by fatty acid synthase, bacteria type: CCDC5079_2326.
12) trans-Oct-2-enoyl-[acp] <=> Octanoyl-[acp]. Octanoyl-[acp] + NAD+ <=> trans-Oct-2-enoyl-[acp] + NADH + H+ (R04958, EC 2.3.1.-). Catalysed by fatty acid synthase, bacteria type: CCDC5079_2326.
13) Octanoyl-[acp] + Malonyl-[acyl-carrier protein] <=> 3-Oxodecanoyl-[acp]. Octanoyl-[acp] + Malonyl-[acyl-carrier protein] <=> 3-Oxodecanoyl-[acp] + CO2 + Acyl-carrier protein (R04960, EC 2.3.1.-). Catalysed by fatty acid synthase, bacteria type: CCDC5079_2326.
14) 3-Oxodecanoyl-[acp] <=> (3R)-3-Hydroxydecanoyl-[acyl-carrier protein]. (3R)-3-Hydroxydecanoyl-[acyl-carrier protein] + NADP+ <=> 3-Oxodecanoyl-[acp] + NADPH (R04534, EC 1.1.1.100, 2.3.1.-). Catalysed by 3-oxoacyl-[acyl-carrier protein] reductase: CCDC5079_0226, CCDC5079_1250, CCDC5079_3300; fatty acid synthase, bacteria type: CCDC5079_2326.
15) (3R)-3-Hydroxydecanoyl-[acyl-carrier protein] <=> trans-Dec-2-enoyl-[acp]. (3R)-3-Hydroxydecanoyl-[acyl-carrier protein] <=> trans-Dec-2-enoyl-[acp] + H2O (R04535, EC 2.3.1.-). Catalysed by fatty acid synthase, bacteria type: CCDC5079_2326.
16) trans-Dec-2-enoyl-[acp] <=> Decanoyl-[acp]. Decanoyl-[acp] + NAD+ <=> trans-Dec-2-enoyl-[acp] + NADH + H+ (R04961, EC 2.3.1.-). Catalysed by fatty acid synthase, bacteria type: CCDC5079_2326.
17) Decanoyl-[acp] + Malonyl-[acyl-carrier protein] <=> 3-Oxododecanoyl-[acp]. Decanoyl-[acp] + Malonyl-[acyl-carrier protein] <=> 3-Oxododecanoyl-[acp] + CO2 + Acyl-carrier protein (R04963, EC 2.3.1.-). Catalysed by fatty acid synthase, bacteria type: CCDC5079_2326.
18) 3-Oxododecanoyl-[acp] <=> (3R)-3-Hydroxydodecanoyl-[acyl-carrier protein]. (3R)-3-Hydroxydodecanoyl-[acyl-carrier protein] + NADP+ <=> 3-Oxododecanoyl-[acp] + NADPH + H+ (R04964, EC 1.1.1.100, 2.3.1.-). Catalysed by 3-oxoacyl-[acyl-carrier protein] reductase: CCDC5079_0226, CCDC5079_1250, CCDC5079_3300; fatty acid synthase, bacteria type: CCDC5079_2326.
19) (3R)-3-Hydroxydodecanoyl-[acyl-carrier protein] <=> trans-Dodec-2-enoyl-[acp]. (3R)-3-Hydroxydodecanoyl-[acyl-carrier protein] <=> trans-Dodec-2-enoyl-[acp] + H2O (R04965, EC 2.3.1.-). Catalysed by fatty acid synthase, bacteria type: CCDC5079_2326.
20) trans-Dodec-2-enoyl-[acp] <=> Dodecanoyl-[acyl-carrier protein]. Dodecanoyl-[acyl-carrier protein] + NAD+ <=> trans-Dodec-2-enoyl-[acp] + NADH + H+ (R04724, EC 2.3.1.-). Catalysed by fatty acid synthase, bacteria type: CCDC5079_2326.
21) Dodecanoyl-[acyl-carrier protein] + Malonyl-[acyl-carrier protein] <=> 3-Oxotetradecanoyl-[acp]. Dodecanoyl-[acyl-carrier protein] + Malonyl-[acyl-carrier protein] <=> 3-Oxotetradecanoyl-[acp] + CO2 + Acyl-carrier protein (R04726, EC 2.3.1.-). Catalysed by fatty acid synthase, bacteria type: CCDC5079_2326.
22) 3-Oxotetradecanoyl-[acp] <=> (3R)-3-Hydroxytetradecanoyl-[acyl-carrier protein]. (3R)-3-Hydroxytetradecanoyl-[acyl-carrier protein] + NADP+ <=> 3-Oxotetradecanoyl-[acp] + NADPH + H+ (R04566, EC 1.1.1.100, 2.3.1.-). Catalysed by 3-oxoacyl-[acyl-carrier protein] reductase: CCDC5079_0226, CCDC5079_1250, CCDC5079_3300; fatty acid synthase, bacteria type: CCDC5079_2326.
23) (3R)-3-Hydroxytetradecanoyl-[acyl-carrier protein] <=> trans-Tetradec-2-enoyl-[acp]. (3R)-3-Hydroxytetradecanoyl-[acyl-carrier protein] <=> trans-Tetradec-2-enoyl-[acp] + H2O (R04568, EC 2.3.1.-). Catalysed by fatty acid synthase, bacteria type: CCDC5079_2326.
24) trans-Tetradec-2-enoyl-[acp] <=> Tetradecanoyl-[acp]. Tetradecanoyl-[acp] + NAD+ <=> trans-Tetradec-2-enoyl-[acp] + NADH + H+ (R04966, EC 2.3.1.-). Catalysed by fatty acid synthase, bacteria type: CCDC5079_2326.
25) Tetradecanoyl-[acp] + Malonyl-[acyl-carrier protein] <=> 3-Oxohexadecanoyl-[acp]. Tetradecanoyl-[acp] + Malonyl-[acyl-carrier protein] <=> 3-Oxohexadecanoyl-[acp] + CO2 + Acyl-carrier protein (R04968, EC 2.3.1.-). Catalysed by fatty acid synthase, bacteria type: CCDC5079_2326.
26) 3-Oxohexadecanoyl-[acp] <=> (3R)-3-Hydroxypalmitoyl-[acyl-carrier protein]. (3R)-3-Hydroxypalmitoyl-[acyl-carrier protein] + NADP+ <=> 3-Oxohexadecanoyl-[acp] + NADPH + H+ (R04543, EC 1.1.1.100, 2.3.1.-). Catalysed by 3-oxoacyl-[acyl-carrier protein] reductase: CCDC5079_0226, CCDC5079_1250, CCDC5079_3300; fatty acid synthase, bacteria type: CCDC5079_2326.
27) (3R)-3-Hydroxypalmitoyl-[acyl-carrier protein] <=> trans-Hexadec-2-enoyl-[acp]. (3R)-3-Hydroxypalmitoyl-[acyl-carrier protein] <=> trans-Hexadec-2-enoyl-[acp] + H2O (R04544, EC 2.3.1.-). Catalysed by fatty acid synthase, bacteria type: CCDC5079_2326.
28) trans-Hexadec-2-enoyl-[acp] <=> Hexadecanoyl-[acp]. Hexadecanoyl-[acp] + NAD+ <=> trans-Hexadec-2-enoyl-[acp] + NADH + H+ (R04969, EC 2.3.1.-). Catalysed by fatty acid synthase, bacteria type: CCDC5079_2326.

## beta-Oxidation (module M00087, complete in this genome)
1) Palmitoyl-CoA <=> trans-Hexadec-2-enoyl-CoA. Palmitoyl-CoA + FAD <=> trans-Hexadec-2-enoyl-CoA + FADH2 (R01279, EC 1.3.8.7, 1.3.8.8). Catalysed by acyl-CoA dehydrogenase: CCDC5079_0117, CCDC5079_0140, CCDC5079_0216, CCDC5079_0900, CCDC5079_2895; long-chain-acyl-CoA dehydrogenase: CCDC5079_2500.
2) trans-Hexadec-2-enoyl-CoA <=> (S)-3-Hydroxyhexadecanoyl-CoA. (S)-3-Hydroxyhexadecanoyl-CoA <=> trans-Hexadec-2-enoyl-CoA + H2O (R04738, EC 4.2.1.17). Catalysed by enoyl-CoA hydratase: CCDC5079_0207, CCDC5079_0428, CCDC5079_0589, CCDC5079_0625, CCDC5079_0627, CCDC5079_0836, CCDC5079_0896, CCDC5079_0988, CCDC5079_0989, CCDC5079_1054, CCDC5079_1055, CCDC5079_1368, CCDC5079_1789, CCDC5079_2292, CCDC5079_2462, CCDC5079_2592, CCDC5079_2796, CCDC5079_3121, CCDC5079_3257, CCDC5079_3291, CCDC5079_3502; 3-hydroxyacyl-CoA dehydrogenase / enoyl-CoA hydratase / 3-hydroxybutyryl-CoA epimerase: CCDC5079_0795.
3) (S)-3-Hydroxyhexadecanoyl-CoA <=> 3-Oxopalmitoyl-CoA. (S)-3-Hydroxyhexadecanoyl-CoA + NAD+ <=> 3-Oxopalmitoyl-CoA + NADH + H+ (R04737, EC 1.1.1.35). Catalysed by 3-hydroxyacyl-CoA dehydrogenase / enoyl-CoA hydratase / 3-hydroxybutyryl-CoA epimerase: CCDC5079_0795.
4) 3-Oxopalmitoyl-CoA <=> Tetradecanoyl-CoA + Acetyl-CoA. Tetradecanoyl-CoA + Acetyl-CoA <=> CoA + 3-Oxopalmitoyl-CoA (R03991, EC 2.3.1.16). Catalysed by acetyl-CoA acyltransferase: CCDC5079_2559.
5) Tetradecanoyl-CoA <=> trans-Tetradec-2-enoyl-CoA. Tetradecanoyl-CoA + FAD <=> trans-Tetradec-2-enoyl-CoA + FADH2 (R03990, EC 1.3.8.7, 1.3.8.8). Catalysed by acyl-CoA dehydrogenase: CCDC5079_0117, CCDC5079_0140, CCDC5079_0216, CCDC5079_0900, CCDC5079_2895; long-chain-acyl-CoA dehydrogenase: CCDC5079_2500.
6) trans-Tetradec-2-enoyl-CoA <=> (S)-3-Hydroxytetradecanoyl-CoA. (S)-3-Hydroxytetradecanoyl-CoA <=> trans-Tetradec-2-enoyl-CoA + H2O (R04740, EC 4.2.1.17). Catalysed by enoyl-CoA hydratase: CCDC5079_0207, CCDC5079_0428, CCDC5079_0589, CCDC5079_0625, CCDC5079_0627, CCDC5079_0836, CCDC5079_0896, CCDC5079_0988, CCDC5079_0989, CCDC5079_1054, CCDC5079_1055, CCDC5079_1368, CCDC5079_1789, CCDC5079_2292, CCDC5079_2462, CCDC5079_2592, CCDC5079_2796, CCDC5079_3121, CCDC5079_3257, CCDC5079_3291, CCDC5079_3502; 3-hydroxyacyl-CoA dehydrogenase / enoyl-CoA hydratase / 3-hydroxybutyryl-CoA epimerase: CCDC5079_0795.
7) (S)-3-Hydroxytetradecanoyl-CoA <=> 3-Oxotetradecanoyl-CoA. (S)-3-Hydroxytetradecanoyl-CoA + NAD+ <=> 3-Oxotetradecanoyl-CoA + NADH (R04739, EC 1.1.1.35). Catalysed by 3-hydroxyacyl-CoA dehydrogenase / enoyl-CoA hydratase / 3-hydroxybutyryl-CoA epimerase: CCDC5079_0795.
8) 3-Oxotetradecanoyl-CoA <=> Lauroyl-CoA + Acetyl-CoA. Lauroyl-CoA + Acetyl-CoA <=> CoA + 3-Oxotetradecanoyl-CoA (R03858, EC 2.3.1.16). Catalysed by acetyl-CoA acyltransferase: CCDC5079_2559.
9) Lauroyl-CoA <=> 2-trans-Dodecenoyl-CoA. Lauroyl-CoA + FAD <=> 2-trans-Dodecenoyl-CoA + FADH2 (R03857, EC 1.3.8.7, 1.3.8.8). Catalysed by acyl-CoA dehydrogenase: CCDC5079_0117, CCDC5079_0140, CCDC5079_0216, CCDC5079_0900, CCDC5079_2895; long-chain-acyl-CoA dehydrogenase: CCDC5079_2500.
10) 2-trans-Dodecenoyl-CoA <=> (S)-3-Hydroxydodecanoyl-CoA. (S)-3-Hydroxydodecanoyl-CoA <=> 2-trans-Dodecenoyl-CoA + H2O (R04170, EC 4.2.1.17). Catalysed by enoyl-CoA hydratase: CCDC5079_0207, CCDC5079_0428, CCDC5079_0589, CCDC5079_0625, CCDC5079_0627, CCDC5079_0836, CCDC5079_0896, CCDC5079_0988, CCDC5079_0989, CCDC5079_1054, CCDC5079_1055, CCDC5079_1368, CCDC5079_1789, CCDC5079_2292, CCDC5079_2462, CCDC5079_2592, CCDC5079_2796, CCDC5079_3121, CCDC5079_3257, CCDC5079_3291, CCDC5079_3502; 3-hydroxyacyl-CoA dehydrogenase / enoyl-CoA hydratase / 3-hydroxybutyryl-CoA epimerase: CCDC5079_0795.
11) (S)-3-Hydroxydodecanoyl-CoA <=> 3-Oxododecanoyl-CoA. (S)-3-Hydroxydodecanoyl-CoA + NAD+ <=> 3-Oxododecanoyl-CoA + NADH + H+ (R04741, EC 1.1.1.35). Catalysed by 3-hydroxyacyl-CoA dehydrogenase / enoyl-CoA hydratase / 3-hydroxybutyryl-CoA epimerase: CCDC5079_0795.
12) 3-Oxododecanoyl-CoA <=> Decanoyl-CoA + Acetyl-CoA. Decanoyl-CoA + Acetyl-CoA <=> CoA + 3-Oxododecanoyl-CoA (R04742, EC 2.3.1.16). Catalysed by acetyl-CoA acyltransferase: CCDC5079_2559.
13) Decanoyl-CoA <=> trans-Dec-2-enoyl-CoA. Decanoyl-CoA + FAD <=> trans-Dec-2-enoyl-CoA + FADH2 (R04754, EC 1.3.8.7, 1.3.8.8). Catalysed by acyl-CoA dehydrogenase: CCDC5079_0117, CCDC5079_0140, CCDC5079_0216, CCDC5079_0900, CCDC5079_2895; long-chain-acyl-CoA dehydrogenase: CCDC5079_2500.
14) trans-Dec-2-enoyl-CoA <=> (S)-Hydroxydecanoyl-CoA. (S)-Hydroxydecanoyl-CoA <=> trans-Dec-2-enoyl-CoA + H2O (R04744, EC 4.2.1.17). Catalysed by enoyl-CoA hydratase: CCDC5079_0207, CCDC5079_0428, CCDC5079_0589, CCDC5079_0625, CCDC5079_0627, CCDC5079_0836, CCDC5079_0896, CCDC5079_0988, CCDC5079_0989, CCDC5079_1054, CCDC5079_1055, CCDC5079_1368, CCDC5079_1789, CCDC5079_2292, CCDC5079_2462, CCDC5079_2592, CCDC5079_2796, CCDC5079_3121, CCDC5079_3257, CCDC5079_3291, CCDC5079_3502; 3-hydroxyacyl-CoA dehydrogenase / enoyl-CoA hydratase / 3-hydroxybutyryl-CoA epimerase: CCDC5079_0795.
15) (S)-Hydroxydecanoyl-CoA <=> 3-Oxodecanoyl-CoA. Reaction R04743. No gene is listed for this step.
16) 3-Oxodecanoyl-CoA <=> Octanoyl-CoA + Acetyl-CoA. Octanoyl-CoA + Acetyl-CoA <=> CoA + 3-Oxodecanoyl-CoA (R03778, EC 2.3.1.16). Catalysed by acetyl-CoA acyltransferase: CCDC5079_2559.
17) Octanoyl-CoA <=> trans-Oct-2-enoyl-CoA. Octanoyl-CoA + FAD <=> trans-Oct-2-enoyl-CoA + FADH2 (R03777, EC 1.3.8.7, 1.3.8.8). Catalysed by acyl-CoA dehydrogenase: CCDC5079_0117, CCDC5079_0140, CCDC5079_0216, CCDC5079_0900, CCDC5079_2895; long-chain-acyl-CoA dehydrogenase: CCDC5079_2500.
18) trans-Oct-2-enoyl-CoA <=> (S)-3-Hydroxyoctanoyl-CoA. (S)-3-Hydroxyoctanoyl-CoA <=> trans-Oct-2-enoyl-CoA + H2O (R04746, EC 4.2.1.17). Catalysed by enoyl-CoA hydratase: CCDC5079_0207, CCDC5079_0428, CCDC5079_0589, CCDC5079_0625, CCDC5079_0627, CCDC5079_0836, CCDC5079_0896, CCDC5079_0988, CCDC5079_0989, CCDC5079_1054, CCDC5079_1055, CCDC5079_1368, CCDC5079_1789, CCDC5079_2292, CCDC5079_2462, CCDC5079_2592, CCDC5079_2796, CCDC5079_3121, CCDC5079_3257, CCDC5079_3291, CCDC5079_3502; 3-hydroxyacyl-CoA dehydrogenase / enoyl-CoA hydratase / 3-hydroxybutyryl-CoA epimerase: CCDC5079_0795.
19) (S)-3-Hydroxyoctanoyl-CoA <=> 3-Oxooctanoyl-CoA. (S)-3-Hydroxyoctanoyl-CoA + NAD+ <=> 3-Oxooctanoyl-CoA + NADH + H+ (R04745, EC 1.1.1.35). Catalysed by 3-hydroxyacyl-CoA dehydrogenase / enoyl-CoA hydratase / 3-hydroxybutyryl-CoA epimerase: CCDC5079_0795.
20) 3-Oxooctanoyl-CoA <=> Hexanoyl-CoA + Acetyl-CoA. Hexanoyl-CoA + Acetyl-CoA <=> CoA + 3-Oxooctanoyl-CoA (R04747, EC 2.3.1.16). Catalysed by acetyl-CoA acyltransferase: CCDC5079_2559.
21) Hexanoyl-CoA <=> trans-Hex-2-enoyl-CoA. Hexanoyl-CoA + FAD <=> trans-Hex-2-enoyl-CoA + FADH2 (R04751, EC 1.3.8.7, 1.3.8.8). Catalysed by acyl-CoA dehydrogenase: CCDC5079_0117, CCDC5079_0140, CCDC5079_0216, CCDC5079_0900, CCDC5079_2895; long-chain-acyl-CoA dehydrogenase: CCDC5079_2500.
22) trans-Hex-2-enoyl-CoA <=> (S)-Hydroxyhexanoyl-CoA. (S)-Hydroxyhexanoyl-CoA <=> trans-Hex-2-enoyl-CoA + H2O (R04749, EC 4.2.1.17). Catalysed by enoyl-CoA hydratase: CCDC5079_0207, CCDC5079_0428, CCDC5079_0589, CCDC5079_0625, CCDC5079_0627, CCDC5079_0836, CCDC5079_0896, CCDC5079_0988, CCDC5079_0989, CCDC5079_1054, CCDC5079_1055, CCDC5079_1368, CCDC5079_1789, CCDC5079_2292, CCDC5079_2462, CCDC5079_2592, CCDC5079_2796, CCDC5079_3121, CCDC5079_3257, CCDC5079_3291, CCDC5079_3502; 3-hydroxyacyl-CoA dehydrogenase / enoyl-CoA hydratase / 3-hydroxybutyryl-CoA epimerase: CCDC5079_0795.
23) (S)-Hydroxyhexanoyl-CoA <=> 3-Oxohexanoyl-CoA. (S)-Hydroxyhexanoyl-CoA + NAD+ <=> 3-Oxohexanoyl-CoA + NADH + H+ (R04748, EC 1.1.1.35). Catalysed by 3-hydroxyacyl-CoA dehydrogenase / enoyl-CoA hydratase / 3-hydroxybutyryl-CoA epimerase: CCDC5079_0795.
24) 3-Oxohexanoyl-CoA <=> Butanoyl-CoA + Acetyl-CoA. Acetyl-CoA + Butanoyl-CoA <=> CoA + 3-Oxohexanoyl-CoA (R01177, EC 2.3.1.16, 2.3.1.9). Catalysed by acetyl-CoA C-acetyltransferase: CCDC5079_0227, CCDC5079_0794, CCDC5079_0844, CCDC5079_0992, CCDC5079_1226, CCDC5079_1724, CCDC5079_3264, CCDC5079_3287, CCDC5079_3297; acetyl-CoA acyltransferase: CCDC5079_2559.
25) Butanoyl-CoA <=> Crotonoyl-CoA. Butanoyl-CoA + FAD <=> FADH2 + Crotonoyl-CoA (R01175, EC 1.3.8.7). Catalysed by acyl-CoA dehydrogenase: CCDC5079_0117, CCDC5079_0140, CCDC5079_0216, CCDC5079_0900, CCDC5079_2895.
26) Crotonoyl-CoA <=> (S)-3-Hydroxybutanoyl-CoA. (S)-3-Hydroxybutanoyl-CoA <=> Crotonoyl-CoA + H2O (R03026, EC 4.2.1.17). Catalysed by enoyl-CoA hydratase: CCDC5079_0207, CCDC5079_0428, CCDC5079_0589, CCDC5079_0625, CCDC5079_0627, CCDC5079_0836, CCDC5079_0896, CCDC5079_0988, CCDC5079_0989, CCDC5079_1054, CCDC5079_1055, CCDC5079_1368, CCDC5079_1789, CCDC5079_2292, CCDC5079_2462, CCDC5079_2592, CCDC5079_2796, CCDC5079_3121, CCDC5079_3257, CCDC5079_3291, CCDC5079_3502; 3-hydroxyacyl-CoA dehydrogenase / enoyl-CoA hydratase / 3-hydroxybutyryl-CoA epimerase: CCDC5079_0795.
27) (S)-3-Hydroxybutanoyl-CoA <=> Acetoacetyl-CoA. (S)-3-Hydroxybutanoyl-CoA + NAD+ <=> Acetoacetyl-CoA + NADH + H+ (R01975, EC 1.1.1.35). Catalysed by 3-hydroxyacyl-CoA dehydrogenase / enoyl-CoA hydratase / 3-hydroxybutyryl-CoA epimerase: CCDC5079_0795.
28) Acetoacetyl-CoA <=> Acetyl-CoA. 2 Acetyl-CoA <=> CoA + Acetoacetyl-CoA (R00238, EC 2.3.1.16, 2.3.1.9). Catalysed by acetyl-CoA C-acetyltransferase: CCDC5079_0227, CCDC5079_0794, CCDC5079_0844, CCDC5079_0992, CCDC5079_1226, CCDC5079_1724, CCDC5079_3264, CCDC5079_3287, CCDC5079_3297; acetyl-CoA acyltransferase: CCDC5079_2559.

## Citrate cycle (TCA cycle, Krebs cycle) (module M00009, complete in this genome)
1) Acetyl-CoA + Oxaloacetate <=> Citrate. Citrate + CoA <=> Acetyl-CoA + H2O + Oxaloacetate (R00351, EC 2.3.3.1). Catalysed by citrate synthase: CCDC5079_0821, CCDC5079_0828, CCDC5079_1044.
2) Citrate <=> Isocitrate. Citrate <=> cis-Aconitate + H2O (R01325, EC 4.2.1.3). Catalysed by aconitate hydratase: CCDC5079_1371. Then: Isocitrate <=> cis-Aconitate + H2O (R01900, EC 4.2.1.3). Catalysed by aconitate hydratase: CCDC5079_1371. Alternatively: Citrate <=> Isocitrate (R01324, EC 4.2.1.3). Catalysed by aconitate hydratase: CCDC5079_1371.
3) Isocitrate <=> 2-Oxoglutarate. Isocitrate + NADP+ <=> Oxalosuccinate + NADPH + H+ (R01899, EC 1.1.1.42). Catalysed by isocitrate dehydrogenase: CCDC5079_0059, CCDC5079_3088. Then: Oxalosuccinate <=> 2-Oxoglutarate + CO2 (R00268, EC 1.1.1.42). Catalysed by isocitrate dehydrogenase: CCDC5079_0059, CCDC5079_3088. Alternatively: Isocitrate + NADP+ <=> 2-Oxoglutarate + CO2 + NADPH + H+ (R00267, EC 1.1.1.42). Catalysed by isocitrate dehydrogenase: CCDC5079_0059, CCDC5079_3088.
4) 2-Oxoglutarate + Enzyme N6-(lipoyl)lysine => [Dihydrolipoyllysine-residue succinyltransferase] S-succinyldihydrolipoyllysine. 2-Oxoglutarate + Thiamin diphosphate <=> 3-Carboxy-1-hydroxypropyl-ThPP + CO2 (R00621, EC 1.2.4.2). Catalysed by multifunctional 2-oxoglutarate metabolism enzyme: CCDC5079_1152. Then: 3-Carboxy-1-hydroxypropyl-ThPP + Enzyme N6-(lipoyl)lysine <=> [Dihydrolipoyllysine-residue succinyltransferase] S-succinyldihydrolipoyllysine + Thiamin diphosphate (R03316, EC 1.2.4.2). Catalysed by multifunctional 2-oxoglutarate metabolism enzyme: CCDC5079_1152. Alternatively: 2-Oxoglutarate + Enzyme N6-(lipoyl)lysine <=> [Dihydrolipoyllysine-residue succinyltransferase] S-succinyldihydrolipoyllysine + CO2 (R01700, EC 1.2.4.2). Catalysed by multifunctional 2-oxoglutarate metabolism enzyme: CCDC5079_1152.
5) [Dihydrolipoyllysine-residue succinyltransferase] S-succinyldihydrolipoyllysine => Succinyl-CoA + Enzyme N6-(dihydrolipoyl)lysine. Succinyl-CoA + Enzyme N6-(dihydrolipoyl)lysine <=> CoA + [Dihydrolipoyllysine-residue succinyltransferase] S-succinyldihydrolipoyllysine (R02570, EC 2.3.1.61). Catalysed by 2-oxoglutarate dehydrogenase E2 component (dihydrolipoamide succinyltransferase): CCDC5079_2050; multifunctional 2-oxoglutarate metabolism enzyme: CCDC5079_1152.
6) Enzyme N6-(dihydrolipoyl)lysine <=> Enzyme N6-(lipoyl)lysine. Enzyme N6-(dihydrolipoyl)lysine + NAD+ <=> Enzyme N6-(lipoyl)lysine + NADH + H+ (R07618, EC 1.8.1.4). Catalysed by dihydrolipoyl dehydrogenase: CCDC5079_0434.
- Alternative to steps 4-5: 2-Oxoglutarate <=> Succinyl-CoA. 2 Reduced ferredoxin + Succinyl-CoA + CO2 + 2 H+ <=> 2 Oxidized ferredoxin + 2-Oxoglutarate + CoA (R01197, EC 1.2.7.11, 1.2.7.3). Catalysed by 2-oxoglutarate/2-oxoacid ferredoxin oxidoreductase subunit alpha: CCDC5079_2265; 2-oxoglutarate/2-oxoacid ferredoxin oxidoreductase subunit beta: CCDC5079_2264.
7) Succinyl-CoA <=> Succinate. ATP + Succinate + CoA <=> ADP + Orthophosphate + Succinyl-CoA (R00405, EC 6.2.1.5). Catalysed by succinyl-CoA synthetase alpha subunit: CCDC5079_0878; succinyl-CoA synthetase beta subunit: CCDC5079_0877.
8) Succinate <=> Fumarate. Quinone + Succinate <=> Hydroquinone + Fumarate (R02164, EC 1.3.5.1). Catalysed by succinate dehydrogenase flavoprotein subunit: CCDC5079_0232, CCDC5079_3067; succinate dehydrogenase iron-sulfur subunit: CCDC5079_0231, CCDC5079_3068; succinate dehydrogenase cytochrome b subunit: CCDC5079_3065; succinate dehydrogenase membrane anchor subunit: CCDC5079_3066; succinate dehydrogenase flavoprotein subunit: CCDC5079_1448; succinate dehydrogenase iron-sulfur subunit: CCDC5079_1449; succinate dehydrogenase subunit C: CCDC5079_1450; succinate dehydrogenase subunit D: CCDC5079_1451.
9) Fumarate <=> (S)-Malate. (S)-Malate <=> Fumarate + H2O (R01082, EC 4.2.1.2). Catalysed by fumarate hydratase, class II: CCDC5079_1015.
10) (S)-Malate <=> Oxaloacetate. (S)-Malate + NAD+ <=> Oxaloacetate + NADH + H+ (R00342, EC 1.1.1.37). Catalysed by malate dehydrogenase: CCDC5079_1147. Alternatively: (S)-Malate + Quinone <=> Oxaloacetate + Hydroquinone (R00361, EC 1.1.5.4). Catalysed by malate dehydrogenase (quinone): CCDC5079_2614.

## Pentose phosphate pathway (Pentose phosphate cycle) (module M00004, complete in this genome)
1) beta-D-Glucose 6-phosphate <=> D-Glucono-1,5-lactone 6-phosphate. beta-D-Glucose 6-phosphate + NADP+ <=> D-Glucono-1,5-lactone 6-phosphate + NADPH + H+ (R02736, EC 1.1.1.363, 1.1.1.49). Catalysed by glucose-6-phosphate 1-dehydrogenase: CCDC5079_1033, CCDC5079_1344. Alternatively: beta-D-Glucose 6-phosphate + NAD+ <=> D-Glucono-1,5-lactone 6-phosphate + NADH + H+ (R10907, EC 1.1.1.363). Catalysed by glucose-6-phosphate 1-dehydrogenase: CCDC5079_1033, CCDC5079_1344.
2) D-Glucono-1,5-lactone 6-phosphate <=> 6-Phospho-D-gluconate. D-Glucono-1,5-lactone 6-phosphate + H2O <=> 6-Phospho-D-gluconate (R02035, EC 3.1.1.31). Catalysed by 6-phosphogluconolactonase: CCDC5079_1342.
3) 6-Phospho-D-gluconate <=> D-Ribulose 5-phosphate. 6-Phospho-D-gluconate + NADP+ <=> D-Ribulose 5-phosphate + CO2 + NADPH + H+ (R01528, EC 1.1.1.44). Catalysed by 6-phosphogluconate dehydrogenase: CCDC5079_1034, CCDC5079_1701. Alternatively: 6-Phospho-D-gluconate + NAD+ <=> D-Ribulose 5-phosphate + CO2 + NADH + H+ (R10221, EC 1.1.1.343). Catalysed by 6-phosphogluconate dehydrogenase: CCDC5079_1034, CCDC5079_1701.
4) D-Ribulose 5-phosphate <=> D-Xylulose 5-phosphate (R01529, EC 5.1.3.1). Catalysed by ribulose-phosphate 3-epimerase: CCDC5079_1307.
5) From the product of step 3: D-Ribulose 5-phosphate <=> D-Ribose 5-phosphate. D-Ribose 5-phosphate <=> D-Ribulose 5-phosphate (R01056, EC 5.3.1.6). Catalysed by ribose 5-phosphate isomerase B: CCDC5079_2275.
6) D-Ribose 5-phosphate + D-Xylulose 5-phosphate <=> Sedoheptulose 7-phosphate + D-Glyceraldehyde 3-phosphate. Sedoheptulose 7-phosphate + D-Glyceraldehyde 3-phosphate <=> D-Ribose 5-phosphate + D-Xylulose 5-phosphate (R01641, EC 2.2.1.1). Catalysed by transketolase: CCDC5079_1346.
7) Sedoheptulose 7-phosphate + D-Glyceraldehyde 3-phosphate <=> D-Erythrose 4-phosphate + D-Fructose 6-phosphate (R08575, EC 2.2.1.2). Catalysed by transaldolase: CCDC5079_1345.
8) D-Erythrose 4-phosphate + D-Xylulose 5-phosphate <=> D-Fructose 6-phosphate + D-Glyceraldehyde 3-phosphate. D-Fructose 6-phosphate + D-Glyceraldehyde 3-phosphate <=> D-Erythrose 4-phosphate + D-Xylulose 5-phosphate (R01067, EC 2.2.1.1). Catalysed by transketolase: CCDC5079_1346.
9) D-Fructose 6-phosphate <=> alpha-D-Glucose 6-phosphate. alpha-D-Glucose 6-phosphate <=> D-Fructose 6-phosphate (R13199, EC 5.3.1.9). Catalysed by glucose-6-phosphate isomerase: CCDC5079_0874.
10) alpha-D-Glucose 6-phosphate <=> beta-D-Glucose 6-phosphate (R02739, EC 5.3.1.9). Catalysed by glucose-6-phosphate isomerase: CCDC5079_0874.

## Valine/isoleucine biosynthesis, pyruvate => valine / 2-oxobutanoate => isoleucine (module M00019, complete in this genome)
1) Pyruvate <=> (S)-2-Acetolactate. (S)-2-Acetolactate + CO2 <=> 2 Pyruvate (R00226, EC 2.2.1.6). Catalysed by acetolactate synthase I/II/III large subunit: CCDC5079_2758, CCDC5079_3212, CCDC5079_3247; acetolactate synthase I/III small subunit: CCDC5079_2757.
2) (S)-2-Acetolactate <=> 3-Hydroxy-3-methyl-2-oxobutanoic acid (R05071, EC 1.1.1.86). Catalysed by ketol-acid reductoisomerase: CCDC5079_2756.
3) 3-Hydroxy-3-methyl-2-oxobutanoic acid => (R)-2,3-Dihydroxy-3-methylbutanoate. (R)-2,3-Dihydroxy-3-methylbutanoate + NADP+ <=> 3-Hydroxy-3-methyl-2-oxobutanoic acid + NADPH + H+ (R04440, EC 1.1.1.86). Catalysed by ketol-acid reductoisomerase: CCDC5079_2756.
- Alternative to steps 2-3: (S)-2-Acetolactate => (R)-2,3-Dihydroxy-3-methylbutanoate. (R)-2,3-Dihydroxy-3-methylbutanoate + NADP+ <=> (S)-2-Acetolactate + NADPH + H+ (R04439, EC 1.1.1.86). Catalysed by ketol-acid reductoisomerase: CCDC5079_2756.
4) (R)-2,3-Dihydroxy-3-methylbutanoate <=> 3-Methyl-2-oxobutanoic acid. (R)-2,3-Dihydroxy-3-methylbutanoate <=> 3-Methyl-2-oxobutanoic acid + H2O (R04441, EC 4.2.1.9). Catalysed by dihydroxy-acid dehydratase: CCDC5079_0174.
5) 3-Methyl-2-oxobutanoic acid <=> L-Valine. L-Valine + 2-Oxoglutarate <=> 3-Methyl-2-oxobutanoic acid + L-Glutamate (R01214, EC 2.6.1.42). Catalysed by branched-chain amino acid aminotransferase: CCDC5079_2045.
6) New starting compound: 2-Oxobutanoate <=> (S)-2-Aceto-2-hydroxybutanoate. Pyruvate + 2-Oxobutanoate <=> (S)-2-Aceto-2-hydroxybutanoate + CO2 (R08648, EC 2.2.1.6). Catalysed by acetolactate synthase I/II/III large subunit: CCDC5079_2758, CCDC5079_3212, CCDC5079_3247; acetolactate synthase I/III small subunit: CCDC5079_2757.
7) (S)-2-Aceto-2-hydroxybutanoate <=> (R)-3-Hydroxy-3-methyl-2-oxopentanoate (R05069, EC 1.1.1.86). Catalysed by ketol-acid reductoisomerase: CCDC5079_2756.
8) (R)-3-Hydroxy-3-methyl-2-oxopentanoate => (R)-2,3-Dihydroxy-3-methylpentanoate. (R)-2,3-Dihydroxy-3-methylpentanoate + NADP+ <=> (R)-3-Hydroxy-3-methyl-2-oxopentanoate + NADPH + H+ (R05068, EC 1.1.1.86). Catalysed by ketol-acid reductoisomerase: CCDC5079_2756.
9) (R)-2,3-Dihydroxy-3-methylpentanoate <=> (S)-3-Methyl-2-oxopentanoic acid. (R)-2,3-Dihydroxy-3-methylpentanoate <=> (S)-3-Methyl-2-oxopentanoic acid + H2O (R05070, EC 4.2.1.9). Catalysed by dihydroxy-acid dehydratase: CCDC5079_0174.
10) (S)-3-Methyl-2-oxopentanoic acid <=> L-Isoleucine. L-Isoleucine + 2-Oxoglutarate <=> (S)-3-Methyl-2-oxopentanoic acid + L-Glutamate (R02199, EC 2.6.1.42). Catalysed by branched-chain amino acid aminotransferase: CCDC5079_2045.

## Glycolysis (Embden-Meyerhof pathway), glucose => pyruvate (module M00001, complete in this genome)
1) alpha-D-Glucose <=> alpha-D-Glucose 6-phosphate. ATP + alpha-D-Glucose <=> ADP + alpha-D-Glucose 6-phosphate (R01786, EC 2.7.1.2). Catalysed by glucokinase: CCDC5079_0607. Alternatively: Polyphosphate + alpha-D-Glucose <=> Polyphosphate + alpha-D-Glucose 6-phosphate (R02189, EC 2.7.1.63). Catalysed by polyphosphate glucokinase: CCDC5079_2483.
2) alpha-D-Glucose 6-phosphate <=> D-Fructose 6-phosphate. Reaction R13199 (CCDC5079_0874), as in step 9 of module M00004.
3) D-Fructose 6-phosphate <=> D-Fructose 1,6-bisphosphate. ATP + D-Fructose 6-phosphate <=> ADP + D-Fructose 1,6-bisphosphate (R00756, EC 2.7.1.11). Catalysed by 6-phosphofructokinase 2: CCDC5079_1877; ATP-dependent phosphofructokinase / diphosphate-dependent phosphofructokinase: CCDC5079_2765.
4) D-Fructose 1,6-bisphosphate <=> Glycerone phosphate + D-Glyceraldehyde 3-phosphate (R01068, EC 4.1.2.13). Catalysed by fructose-bisphosphate aldolase, class II: CCDC5079_0339.
5) Glycerone phosphate <=> D-Glyceraldehyde 3-phosphate. D-Glyceraldehyde 3-phosphate <=> Glycerone phosphate (R01015, EC 5.3.1.1). Catalysed by triosephosphate isomerase (TIM): CCDC5079_1335.
6) D-Glyceraldehyde 3-phosphate <=> 3-Phospho-D-glyceroyl phosphate. D-Glyceraldehyde 3-phosphate + Orthophosphate + NAD+ <=> 3-Phospho-D-glyceroyl phosphate + NADH + H+ (R01061, EC 1.2.1.12). Catalysed by glyceraldehyde 3-phosphate dehydrogenase (phosphorylating): CCDC5079_1333.
7) 3-Phospho-D-glyceroyl phosphate <=> 3-Phospho-D-glycerate. ATP + 3-Phospho-D-glycerate <=> ADP + 3-Phospho-D-glyceroyl phosphate (R01512, EC 2.7.2.3). Catalysed by phosphoglycerate kinase: CCDC5079_1334.
8) 3-Phospho-D-glycerate <=> 2-Phospho-D-glycerate. 2-Phospho-D-glycerate <=> 3-Phospho-D-glycerate (R01518, EC 5.4.2.11). Catalysed by 2,3-bisphosphoglycerate-dependent phosphoglycerate mutase: CCDC5079_0458.
9) 2-Phospho-D-glycerate <=> Phosphoenolpyruvate. 2-Phospho-D-glycerate <=> Phosphoenolpyruvate + H2O (R00658, EC 4.2.1.11). Catalysed by enolase 1/2/3: CCDC5079_0946.
10) Phosphoenolpyruvate <=> Pyruvate. ATP + Pyruvate <=> ADP + Phosphoenolpyruvate (R00200, EC 2.7.1.40). Catalysed by pyruvate kinase: CCDC5079_1494.

## Lysine biosynthesis, succinyl-DAP pathway, aspartate => lysine (module M00016, complete in this genome)
1) L-Aspartate <=> 4-Phospho-L-aspartate. ATP + L-Aspartate <=> ADP + 4-Phospho-L-aspartate (R00480, EC 2.7.2.4). Catalysed by aspartate kinase: CCDC5079_3441.
2) 4-Phospho-L-aspartate <=> L-Aspartate 4-semialdehyde. L-Aspartate 4-semialdehyde + Orthophosphate + NADP+ <=> 4-Phospho-L-aspartate + NADPH + H+ (R02291, EC 1.2.1.11). Catalysed by aspartate-semialdehyde dehydrogenase: CCDC5079_3440.
